One subsystem of blankName (saracardoso/Metabolic_Models), a genome-scale metabolic model of Homo sapiens: 40 reactions and 25 genes.

reaction | equation | compartment | EC | gene rule | PMID
MAR00859 | LacCer pool + UDP-N-acetylglucosamine → H+ + lc3Cer + UDP | cytosol | 2.4.1.206 | B3GNT5 | -
MAR00860 | lc3Cer + UDP-galactose → H+ + lc4Cer + UDP | cytosol | 2.4.1.86 | B3GALT2 or B3GALT1 or B3GALT5 | - Closed in the default model.
MAR00864 | GDP-L-fucose + lc4Cer → GDP + H+ + IV2Fuc-Lc4Cer | cytosol | 2.4.1.69 | FUT1 or FUT2 | - Closed in the default model.
MAR00867 | IV2Fuc-Lc4Cer + UDP-N-acetyl-D-galactosamine → H+ + type I A glycolipid + UDP | cytosol | 2.4.1.40 | ABO | - Closed in the default model.
MAR00870 | GDP-L-fucose + type I A glycolipid → fucacgalfucgalacglcgalgluside heparan sulfate + GDP + H+ | cytosol | 2.4.1.65 | FUT5 or FUT6 or FUT3 | - Closed in the default model.
MAR00868 | IV2Fuc-Lc4Cer + UDP-galactose → H+ + type I B glycolipid + UDP | cytosol | 2.4.1.37 | ABO | - Closed in the default model.
MAR00865 | lc4Cer + UDP-galactose → G00038 + H+ + UDP | cytosol | 2.4.1.87 | GBGT1 | - Closed in the default model.
MAR00866 | G00038 + GDP-L-fucose → GDP + H+ + type I B glycolipid | cytosol | 2.4.1.69 | FUT1 or FUT2 | - Closed in the default model.
MAR00875 | lc3Cer + UDP-galactose → H+ + paragloboside + UDP | cytosol | 2.4.1.- | B4GALT1 or B4GALT2 or B4GALT4 or B4GALT3 | -
MAR00876 | CMP-N-acetylneuraminate + paragloboside → CMP + H+ + sialyl-3-paragloboside | cytosol | 2.4.99.10 | ST3GAL6 | - Closed in the default model.
MAR00877 | CMP-N-acetylneuraminate + sialyl-3-paragloboside → 3,8-LD1 + CMP + H+ | cytosol | 2.4.99.8 | ST8SIA1 | - Closed in the default model.
MAR00878 | GDP-L-fucose + sialyl-3-paragloboside → GDP + H+ + IV3NeuAc,III3Fuc-nLc4Cer | cytosol | 2.4.1.152, 2.4.1.- | FUT9 or FUT7 or FUT4 | - Closed in the default model.
MAR00883 | GDP-L-fucose + paragloboside → GDP + H+ + IV2Fuc-nLc4Cer | cytosol | 2.4.1.69 | FUT1 or FUT2 | - Closed in the default model.
MAR00884 | IV2Fuc-nLc4Cer + UDP-N-acetyl-D-galactosamine → H+ + type II A antigen + UDP | cytosol | 2.4.1.40 | ABO | - Closed in the default model.
MAR00885 | type II A antigen + UDP-galactose → G00057 + H+ + UDP | cytosol | 2.4.1.- | - | - Closed in the default model.
MAR00886 | G00057 + GDP-L-fucose → GDP + H+ + type III H glycolipid | cytosol | 2.4.1.69 | FUT1 or FUT2 | - Closed in the default model.
MAR00887 | type III H glycolipid + UDP-N-acetyl-D-galactosamine → H+ + type III A glycolipid + UDP | cytosol | 2.4.1.40 | ABO | - Closed in the default model.
MAR00889 | paragloboside + UDP-N-acetylglucosamine → H+ + nLc5Cer + UDP | cytosol | 2.4.1.149, 2.4.1.- | B3GNT2 or B4GAT1 or B3GNT4 or B3GNT3 | -
MAR00890 | nLc5Cer + UDP-galactose → H+ + nLc6Cer + UDP | cytosol | 2.4.1.- | B4GALT1 or B4GALT2 or B4GALT4 or B4GALT3 | -
MAR00891 | nLc6Cer + UDP-N-acetylglucosamine → H+ + nLc7Cer + UDP | cytosol | 2.4.1.149, 2.4.1.- | B3GNT2 or B4GAT1 or B3GNT4 or B3GNT3 | - Closed in the default model.
MAR00892 | nLc7Cer + UDP-galactose → H+ + nLc8Cer + UDP | cytosol | 2.4.1.- | B3GNT3 | - Closed in the default model.
MAR00893 | GDP-L-fucose + nLc8Cer → G00084 + GDP + H+ | cytosol | 2.4.1.152, 2.4.1.65, 2.4.1.- | FUT5 or FUT6 or FUT3 or FUT9 or FUT4 | - Closed in the default model.
MAR00894 | G00084 + GDP-L-fucose → G00085 + GDP + H+ | cytosol | 2.4.1.152, 2.4.1.65, 2.4.1.- | FUT5 or FUT6 or FUT3 or FUT9 or FUT4 | - Closed in the default model.
MAR00895 | G00085 + GDP-L-fucose → G00086 + GDP + H+ | cytosol | 2.4.1.152, 2.4.1.65, 2.4.1.- | FUT5 or FUT6 or FUT3 or FUT9 or FUT4 | - Closed in the default model.
MAR00898 | GDP-L-fucose + nLc6Cer → GDP + H+ + VI2Fuc-nLc6 | cytosol | 2.4.1.69 | FUT1 or FUT2 | -
MAR00899 | GDP-L-fucose + VI2Fuc-nLc6 → G00081 + GDP + H+ | cytosol | 2.4.1.152, 2.4.1.65, 2.4.1.- | FUT5 or FUT6 or FUT3 or FUT9 or FUT4 | -
MAR00900 | G00081 + GDP-L-fucose → G00082 + GDP + H+ | cytosol | 2.4.1.152, 2.4.1.65, 2.4.1.- | FUT5 or FUT6 or FUT3 or FUT9 or FUT4 | -
MAR00901 | UDP-galactose + VI2Fuc-nLc6 → G00083 + H+ + UDP | cytosol | 2.4.1.37 | ABO | - Closed in the default model.
MAR00902 | UDP-N-acetyl-D-galactosamine + VI2Fuc-nLc6 → G00072 + H+ + UDP | cytosol | 2.4.1.40 | ABO | - Closed in the default model.
MAR00903 | G00072 + UDP-galactose → G00073 + H+ + UDP | cytosol | 2.4.1.- | - | - Closed in the default model.
MAR00904 | G00073 + GDP-L-fucose → G00074 + GDP + H+ | cytosol | 2.4.1.69 | FUT1 or FUT2 | - Closed in the default model.
MAR00905 | G00074 + UDP-N-acetyl-D-galactosamine → H+ + type IIIAb + UDP | cytosol | 2.4.1.40 | ABO | - Closed in the default model.
MAR00906 | nLc6Cer + UDP-N-acetylglucosamine → G00077 + H+ + UDP | cytosol | 2.4.1.150 | GCNT2 | - Closed in the default model.
MAR00907 | G00077 + UDP-galactose → H+ + iso-nLc8Cer + UDP | cytosol | 2.4.1.- | - | - Closed in the default model.
MAR00908 | GDP-L-fucose + iso-nLc8Cer → GDP + H+ + monofucosyllactoisooctaosylceramide | cytosol | 2.4.1.69 | FUT1 or FUT2 | - Closed in the default model.
MAR00909 | GDP-L-fucose + monofucosyllactoisooctaosylceramide → G00079 + GDP + H+ | cytosol | 2.4.1.69 | FUT1 or FUT2 | - Closed in the default model.
MAR00910 | CMP-N-acetylneuraminate + nLc6Cer → CMP + H+ + VI3NeuAc-nLc6Cer | cytosol | 2.4.99.10 | ST3GAL6 | - Closed in the default model.
MAR00911 | GDP-L-fucose + nLc6Cer → GDP + H+ + III3Fuc-nLc6Cer | cytosol | 2.4.1.152, 2.4.1.65, 2.4.1.- | FUT5 or FUT6 or FUT3 or FUT9 or FUT4 | - Closed in the default model.
MAR00873 | G00040 + GDP + H+ → GDP-L-fucose + type I B glycolipid | cytosol | 2.4.1.65 | FUT5 or FUT6 or FUT3 | - Closed in the default model.
MAR00912 | sphingosine + UDP-galactose ⇌ H+ + psychosine + UDP | cytosol | 2.4.1.23 | - | -

Subsystem: Glycosphingolipid biosynthesis-lacto and neolacto series